2702.96 (emmamglass/bacterialvaginosis_interactions): Tyrosine metabolism
Organism: Gardnerella vaginalis
5 reactions and 7 genes.
The model file names no subsystems; reactions are grouped by the subsystem or pathway that their identifiers have in BiGG, VMH, KEGG or MetaCyc, so a group may be only a fragment of its pathway.
Identifiers like mtv:RVBD_0781 are KEGG genes, often of other species, which seem to stand in for this genome's matching genes.

- O2 + L-Dopa → 4-(L-Alanin-3-yl)-2-hydroxy-cis,cis-muconate 6-semialdehyde + H+ in the cytosol. 3,4-Dihydroxy-L-Phenylalanine:Oxygen 4,5-Oxidoreductase (Recyclizing) (EC 1.13.11.-, 1.13.11.29), encoded by mtv:RVBD_0781.
- 3,4-Dihydroxymandelaldehyde + NADH + H+ ⇌ 3,4-Dihydroxyphenylethyleneglycol + NAD in the cytosol. 3,4-Dihydroxyphenylglycolaldehyde Reductase (EC 1.1.1.1), encoded by std:SPPN_10495 or mdx:BTO20_12475 or sij:SCIP_0189 or gvg:HMPREF0421_20841.
- p-hydroxyphenylpyruvate → 4-Hydroxy-enol-phenylpyruvate in the cytosol. 3-(4-Hydroxyphenyl)pyruvate keto-enol-isomerase (EC 5.3.2.1), encoded by tki:TKV_c07050.
- 5-Carboxy-2-oxohept-3-enedioate + H+ → 2-Hydroxyhepta-2,4-dienedioate + CO2 in the cytosol. 5-Oxopent-3-ene-1,2,5-tricarboxylate carboxy-lyase (EC 4.1.1.68), encoded by aac:Aaci_0337.
- 2-Oxohept-3-enedioate ⇌ 2-Hydroxyhepta-2,4-dienedioate in the cytosol. rxn02885 (EC 5.3.2.M1, 5.3.3.-), encoded by aac:Aaci_0337.